Ascorbate and aldarate metabolism in Salmonella enterica subsp enterica serovar 4512i str CVM23701
Subsystem of AGORA2 Salmonella enterica subsp enterica serovar 4512i str CVM23701, a genome-scale metabolic model of Salmonella enterica subsp enterica serovar 4512i str CVM23701, version 2.01. It holds 9 reactions and 16 genes.

1. 2-Dehydro-3-deoxy-L-arabinonate hydro-lyase (2DDPENTHL), EC 4.2.1.43
   2-Dehydro-3-deoxy-L-pentonate -> 2,5-Dioxopentanoate + H2O  (cytosol)
   Genes: WP_000048160.1 or SE451236_RS16905

2. L-ascorbate 6-phosphate lactonase (ASCBPL), EC 3.1.1.-
   L-ascorbate-6-phosphate + H2O -> 3-keto-L-gulonate-6-phosphate + H+  (cytosol)
   Genes: SE451236_RS04955

3. galactarate dehydratase (GALCTD), EC 4.2.1.42
   D-Galactarate -> 5-Dehydro-4-deoxy-D-glucarate + H2O  (cytosol)
   Genes: (WP_000739136.1 or SE451236_RS22540) or (WP_000697840.1 or WP_000822145.1 or SE451236_RS01280 or SE451236_RS16845)

4. 5-Dehydro-4-deoxy-D-glucarate hydro-lyase (decarboxylating), irreversible (D4DGCDi)
   5-Dehydro-4-deoxy-D-glucarate + H+ -> 2,5-Dioxopentanoate + CO2 + H2O  (cytosol)
   Genes: WP_000565905.1

5. 5-dehydro-4-deoxyglucarate aldolase (GLCRAL), EC 4.1.2.20
   5-Dehydro-4-deoxy-D-glucarate -> 2-Hydroxy-3-oxopropanoate + Pyruvate  (cytosol)
   Genes: SE451236_RS22535

6. 2-dehydro-3-deoxyglucarate aldolase (EC 4.1.2.20) (2DH3DGLCA)
   2-Hydroxy-3-oxopropanoate + Pyruvate <-> 2-Dehydro-3-deoxy-D-glucarate  (cytosol)
   Genes: SE451236_RS22535

7. glucarate dehydratase (GLCRD), EC 4.2.1.40
   D-glucarate(2-) -> 5-Dehydro-4-deoxy-D-glucarate + H2O  (cytosol)
   Genes: (WP_000107113.1 or SE451236_RS21070 or WP_015690791.1) or WP_000282953.1

8. D-glucarate hydro-lyase (GLCRHL), EC 4.2.1.40
   D-glucarate(2-) -> 2-Dehydro-3-deoxy-D-glucarate + H2O  (cytosol)
   Genes: (WP_015690791.1 or WP_000107113.1 or SE451236_RS21070) or WP_000282953.1

9. L-Gulono-1,4-lactone lactonohydrolase (LGCN14LACH)
   L-gulono-1,4-lactone + H2O <-> L-gulonate + H+  (cytosol)
   Genes: WP_000560527.1